AGORA2 Cutibacterium acnes HL038PA1: Methionine and cysteine metabolism
Organism: Cutibacterium acnes HL038PA1
17 reactions and 20 genes.

reaction | equation | compartment | EC | gene rule | PMID
3-Sulfinoalanine:NAD+ Oxidoreductase | 3-Sulfino-L-alanine + H2O + NAD+ <-> 3-Sulfinopyruvate + NADH + Ammonium | cytosol | - | HMPREF9583_RS07535 | -
homoserine O-trans-acetylase | Acetyl-CoA + L-homoserine <-> O-Acetyl-L-homoserine + CoA | cytosol | 2.3.1.31 | 765085.3.1874.peg | -
3-Mercaptolactate:NAD+ Oxidoreductase | 3-Mercaptolactate + NAD+ <-> H+ + 3-mercaptopyruvate + NADH | cytosol | 1.1.1.27 | WP_002515491.1 or HMPREF9583_RS04560 or HMPREF9583_RS07960 or HMPREF9583_RS11100 | -
3-Mercaptopyruvate:Cyanide Sulfurtransferase | 3-mercaptopyruvate + Sulfite -> Pyruvate + thiosulfate(2-) | cytosol | 2.8.1.2 | HMPREF9583_RS00010 | -
cysteine synthase (Thiosulfate) | O-Acetyl-L-serine + Reduced thioredoxin + thiosulfate(2-) <-> Acetate + L-cysteine + H+ + Sulfite + Oxidized thioredoxin | cytosol | 2.5.1.47 | HMPREF9583_RS04190 | -
Cysteine Desulfhydrase | L-cysteine + H2O -> Hydrogen sulfide + Ammonium + Pyruvate | cytosol | 4.4.1.1 | WP_002520374.1 | -
cysteine synthase | O-Acetyl-L-serine + Hydrogen sulfide -> Acetate + L-cysteine + H+ | cytosol | 2.5.1.47 | 765085.3.1610_5.peg | -
L-methionine-S-oxide reductase, reversible | L-Methionine Sulfoxide + Reduced thioredoxin <-> H2O + L-methionine + Oxidized thioredoxin | cytosol | 1.8.4.13, 1.8.4.14 | HMPREF9583_RS06090 | -
Methionine Adenosyltransferase | ATP + H2O + L-methionine -> S-Adenosyl-L-methionine + phosphate + Diphosphate | cytosol | 2.5.1.6 | HMPREF9583_RS03045 | -
S-adenosyl-L-methionine:myricetin O-methyltransferase | S-Adenosyl-L-methionine + 3-O-Methylmyricetin <-> S-Adenosyl-L-homocysteine + H+ + 3,5-O-Dimethylmyricetin | cytosol | - | WP_002515421.1 | -
S-adenosylhomocysteine nucleosidase reversible | S-Adenosyl-L-homocysteine + H2O <-> Adenine + S-Ribosyl-L-homocysteine | cytosol | 3.2.2.9 | HMPREF9583_RS03540 and (HMPREF9583_RS03540 or WP_002518978.1) | -
S-ribosylhomocysteine cleavage enzyme | S-Ribosyl-L-homocysteine -> 4,5-dihydroxy-2,3-pentanedione + L-homocysteine | cytosol | 4.4.1.21 | HMPREF9583_RS12220 or WP_002550628.1 or HMPREF9583_RS10155 | -
Cystathionine Beta-Synthase | L-homocysteine + L-serine -> L-cystathionine + H2O | cytosol | 4.2.1.22 | 765085.3.1610_5.peg | -
S-adenosyl-L-methionine:S-adenosyl-L-methionine 3-amino-3-carboxypropyltransferase | 3 S-Adenosyl-L-methionine <-> 3 5-Methylthioadenosine + 4 H+ + Nicotianamine | cytosol | - | HMPREF9583_RS04190 | -
3-Mercaptopyruvate Sulfurtransferase | hydrogen cyanide + 3-mercaptopyruvate -> H+ + Pyruvate + thiocyanate | cytosol | 2.8.1.2 | HMPREF9583_RS00010 | -
Serine acetyltransferase (EC 2.3.1.30) | Acetyl-CoA + L-serine -> O-Acetyl-L-serine + CoA | cytosol | 2.3.1.30 | 765085.3.1047_1.peg | -
L-Serine Ammonia-Lyase Ec:4.3.1.17 | L-serine -> Ammonium + Pyruvate | cytosol | 4.3.1.17 | HMPREF9583_RS09905 and HMPREF9583_RS09905 | -

Genes: HMPREF9583_RS07535, HMPREF9583_RS03540, WP_002518978.1, WP_002515421.1, HMPREF9583_RS04190, WP_002520374.1, 765085.3.1610_5.peg, HMPREF9583_RS00010, 765085.3.1874.peg, WP_002515491.1, HMPREF9583_RS04560, HMPREF9583_RS07960, HMPREF9583_RS11100, HMPREF9583_RS03045, HMPREF9583_RS06090, HMPREF9583_RS12220, WP_002550628.1, HMPREF9583_RS10155, 765085.3.1047_1.peg, HMPREF9583_RS09905